Cardiolipin Biosynthesis CL(i-12:0/i-17:0/i-14:0/a-21:0) (SMP0052826, PW053734)

Organism: Homo sapiens
Category: Disease

Description:
Cardiolipin (CL) is an important component of the inner mitochondrial membrane where it constitutes about 20% of the total lipid composition. It is essential for the optimal function of numerous enzymes that are involved in mitochondrial energy metabolism. (Wikipedia) Cardiolipin biosynthesis occurs mainly in the mitochondria, but there also exists an alternative synthesis route for CDP-diacylglycerol that takes place in the endoplasmic reticulum. This second route may supplement this pathway. All membrane-localized enzymes are coloured dark green in the image. First, dihydroxyacetone phosphate (or glycerone phosphate) from glycolysis is used by the cytosolic enzyme glycerol-3-phosphate dehydrogenase [NAD(+)] to synthesize sn-glycerol 3-phosphate. Second, the mitochondrial outer membrane enzyme glycerol-3-phosphate acyltransferase esterifies an acyl-group to the sn-1 position of sn-glycerol 3-phosphate to form 1-acyl-sn-glycerol 3-phosphate (lysophosphatidic acid or LPA). Third, the enzyme 1-acyl-sn-glycerol-3-phosphate acyltransferase converts LPA into phosphatidic acid (PA or 1,2-diacyl-sn-glycerol 3-phosphate) by esterifying an acyl-group to the sn-2 position of the glycerol backbone. PA is then transferred to the inner mitochondrial membrane to continue cardiolipin synthesis. Fourth, magnesium-dependent phosphatidate cytidylyltransferase catalyzes the conversion of PA into CDP-diacylglycerol. Fifth, CDP-diacylglycerol--glycerol-3-phosphate 3-phosphatidyltransferase synthesizes phosphatidylglycerophosphate (PGP). Sixth, phosphatidylglycerophosphatase and protein-tyrosine phosphatase dephosphorylates PGP to form phosphatidylglycerol (PG). Last, cardiolipin synthase catalyzes the synthesis of cardiolipin by transferring a phosphatidyl group from a second CDP-diacylglycerol to PG. It requires a divalent metal cation cofactor. Newly synthesized cardiolipins undergo remodeling, a process carried out by the enzyme tafazzin. A mutated tafazzin gene disrupts this post-synthetic remodeling and causes Barth syndrome (BTHS), an X-linked human disease (PMID: 16973164). BTHS patients seem to lack acyl specificity and consequently, many potential cardiolipin species can exist (PMID: 16226238).

Reactions:
1. NADH + Dihydroxyacetone phosphate + Hydrogen Ion => NAD + Glycerol 3-phosphate; enzyme: Glycerol-3-phosphate dehydrogenase [NAD(+)], cytoplasmic (GPD1)
2. Isododecanoyl-CoA + Glycerol 3-phosphate => Coenzyme A + LPA(i-12:0/0:0); enzyme: Glycerol-3-phosphate acyltransferase 1, mitochondrial (GPAM)
3. LPA(i-12:0/0:0) + Isoheptadecanoyl-CoA => Coenzyme A + PA(i-12:0/i-17:0); enzyme: 1-acyl-sn-glycerol-3-phosphate acyltransferase epsilon (AGPAT5)
4. Cytidine triphosphate + PA(i-12:0/i-17:0) => CDP-DG(i-12:0/i-17:0) + Pyrophosphate; enzyme: Phosphatidate cytidylyltransferase 2 (CDS2); EC 2.7.7.41
5. CDP-DG(i-12:0/i-17:0) + Glycerol 3-phosphate => Cytidine monophosphate + PGP(i-12:0/i-17:0); enzyme: CDP-diacylglycerol--glycerol-3-phosphate 3-phosphatidyltransferase, mitochondrial (PGS1); EC 2.7.8.5
6. PGP(i-12:0/i-17:0) + Water => PG(i-12:0/i-17:0) + Phosphate; enzyme: Phosphatidylglycerophosphatase and protein-tyrosine phosphatase 1 (PTPMT1)
7. CDP-DG(i-14:0/a-21:0) + PG(i-12:0/i-17:0) => Cytidine monophosphate + CL(i-12:0/i-17:0/i-14:0/a-21:0); enzyme: Cardiolipin synthase (CRLS1)

Linked pathways:
Glycolysis via Dihydroxyacetone phosphate

Proteins:
Phosphatidate cytidylyltransferase 2 (CDS2, O95674); Cardiolipin synthase (CRLS1, Q9UJA2); CDP-diacylglycerol--glycerol-3-phosphate 3-phosphatidyltransferase, mitochondrial (PGS1, Q32NB8); Glycerol-3-phosphate acyltransferase 1, mitochondrial (GPAM, Q9HCL2); Glycerol-3-phosphate dehydrogenase [NAD(+)], cytoplasmic (GPD1, P21695); Phosphatidylglycerophosphatase and protein-tyrosine phosphatase 1 (PTPMT1, Q8WUK0); 1-acyl-sn-glycerol-3-phosphate acyltransferase epsilon (AGPAT5, Q9NUQ2)

Metabolites:
CDP-DG(i-12:0/i-17:0); CDP-DG(i-14:0/a-21:0); CL(i-12:0/i-17:0/i-14:0/a-21:0); Coenzyme A; Cytidine monophosphate; Cytidine triphosphate; Dihydroxyacetone phosphate; Glycerol 3-phosphate; Hydrogen Ion; Isododecanoyl-CoA; Isoheptadecanoyl-CoA; LPA(i-12:0/0:0); NAD; NADH; PA(i-12:0/i-17:0); PG(i-12:0/i-17:0); PGP(i-12:0/i-17:0); Phosphate; Pyrophosphate; Water

References:
PMID 16678169, PMID 21173190, PMID 22409430, PMID 18238778, PMID 16460752, PMID 24549054, PMID 7772607, PMID 14702039, PMID 17974005